Glycolysis / Gluconeogenesis in an organism or community that the file does not name
Subsystem of S96_minglc_871_04-11-2021 (andreas-wagner-uzh/community-assembly-2022), a genome-scale metabolic model of an organism or community that the file does not name. It holds 5 reactions.
The model file names no subsystems; reactions are grouped by the subsystem or pathway that their identifiers have in BiGG, VMH, KEGG or MetaCyc, so a group may be only a fragment of its pathway.

1. Arbutin 6-phosphate glucohydrolase (R05133)
   H2O + arbt6p → Quinol + beta-D-Glucose 6-phosphate  (cytosol)

2. pyruvate:thiamin diphosphate acetaldehydetransferase (R00014)
   Pyruvate + TPP → CO2 + 2-Hydroxyethyl-ThPP  (cytosol)

3. D-Glyceraldehyde-3-phosphate:NAD+ oxidoreductase(phosphorylating) (R01061)
   NADH + H+ + 1,3-Bisphospho-D-glycerate → NAD + Phosphate + Glyceraldehyde3-phosphate  (cytosol)

4. D-glyceraldehyde 3-phosphate:NADP+ oxidoreductase (R01058)
   H2O + NADP + Glyceraldehyde3-phosphate → NADPH + H+ + 3pg  (cytosol)

5. D-Glyceraldehyde-3-phosphate:NADP+ oxidoreductase(phosphorylating) (R01063)
   NADPH + H+ + 1,3-Bisphospho-D-glycerate → NADP + Phosphate + Glyceraldehyde3-phosphate  (cytosol)